Cardiolipin Biosynthesis CL(i-13:0/a-25:0/a-17:0/i-15:0) (SMP0056623, PW057541)

Organism: Homo sapiens
Category: Disease

Description
Cardiolipin (CL) is an important component of the inner mitochondrial membrane where it constitutes about 20% of the total lipid composition. It is essential for the optimal function of numerous enzymes that are involved in mitochondrial energy metabolism. (Wikipedia) Cardiolipin biosynthesis occurs mainly in the mitochondria, but there also exists an alternative synthesis route for CDP-diacylglycerol that takes place in the endoplasmic reticulum. This second route may supplement this pathway. All membrane-localized enzymes are coloured dark green in the image. First, dihydroxyacetone phosphate (or glycerone phosphate) from glycolysis is used by the cytosolic enzyme glycerol-3-phosphate dehydrogenase [NAD(+)] to synthesize sn-glycerol 3-phosphate. Second, the mitochondrial outer membrane enzyme glycerol-3-phosphate acyltransferase esterifies an acyl-group to the sn-1 position of sn-glycerol 3-phosphate to form 1-acyl-sn-glycerol 3-phosphate (lysophosphatidic acid or LPA). Third, the enzyme 1-acyl-sn-glycerol-3-phosphate acyltransferase converts LPA into phosphatidic acid (PA or 1,2-diacyl-sn-glycerol 3-phosphate) by esterifying an acyl-group to the sn-2 position of the glycerol backbone. PA is then transferred to the inner mitochondrial membrane to continue cardiolipin synthesis. Fourth, magnesium-dependent phosphatidate cytidylyltransferase catalyzes the conversion of PA into CDP-diacylglycerol. Fifth, CDP-diacylglycerol--glycerol-3-phosphate 3-phosphatidyltransferase synthesizes phosphatidylglycerophosphate (PGP). Sixth, phosphatidylglycerophosphatase and protein-tyrosine phosphatase dephosphorylates PGP to form phosphatidylglycerol (PG). Last, cardiolipin synthase catalyzes the synthesis of cardiolipin by transferring a phosphatidyl group from a second CDP-diacylglycerol to PG. It requires a divalent metal cation cofactor. Newly synthesized cardiolipins undergo remodeling, a process carried out by the enzyme tafazzin. A mutated tafazzin gene disrupts this post-synthetic remodeling and causes Barth syndrome (BTHS), an X-linked human disease (PMID: 16973164). BTHS patients seem to lack acyl specificity and consequently, many potential cardiolipin species can exist (PMID: 16226238).

Proteins
Phosphatidate cytidylyltransferase 2 (CDS2, O95674); Cardiolipin synthase (CRLS1, Q9UJA2); CDP-diacylglycerol--glycerol-3-phosphate 3-phosphatidyltransferase, mitochondrial (PGS1, Q32NB8); Glycerol-3-phosphate acyltransferase 1, mitochondrial (GPAM, Q9HCL2); Glycerol-3-phosphate dehydrogenase [NAD(+)], cytoplasmic (GPD1, P21695); Phosphatidylglycerophosphatase and protein-tyrosine phosphatase 1 (PTPMT1, Q8WUK0); 1-acyl-sn-glycerol-3-phosphate acyltransferase epsilon (AGPAT5, Q9NUQ2)

Metabolites
Anteisopentacosanoyl-CoA; CDP-DG(a-17:0/i-15:0); CDP-DG(i-13:0/a-25:0); CL(i-13:0/a-25:0/a-17:0/i-15:0); Coenzyme A; Cytidine monophosphate; Cytidine triphosphate; Dihydroxyacetone phosphate; Glycerol 3-phosphate; Hydrogen Ion; Isotridecanoyl-CoA; LPA(i-13:0/0:0); NAD; NADH; PA(i-13:0/a-25:0); PG(i-13:0/a-25:0); PGP(i-13:0/a-25:0); Phosphate; Pyrophosphate; Water

Reactions and transport
1. NADH + Dihydroxyacetone phosphate + Hydrogen Ion => NAD + Glycerol 3-phosphate; enzyme: Glycerol-3-phosphate dehydrogenase [NAD(+)], cytoplasmic (GPD1)
2. Isotridecanoyl-CoA + Glycerol 3-phosphate => Coenzyme A + LPA(i-13:0/0:0); enzyme: Glycerol-3-phosphate acyltransferase 1, mitochondrial (GPAM)
3. LPA(i-13:0/0:0) + Anteisopentacosanoyl-CoA => Coenzyme A + PA(i-13:0/a-25:0); enzyme: 1-acyl-sn-glycerol-3-phosphate acyltransferase epsilon (AGPAT5)
4. Cytidine triphosphate + PA(i-13:0/a-25:0) => CDP-DG(i-13:0/a-25:0) + Pyrophosphate; enzyme: Phosphatidate cytidylyltransferase 2 (CDS2); EC 2.7.7.41
5. CDP-DG(i-13:0/a-25:0) + Glycerol 3-phosphate => Cytidine monophosphate + PGP(i-13:0/a-25:0); enzyme: CDP-diacylglycerol--glycerol-3-phosphate 3-phosphatidyltransferase, mitochondrial (PGS1); EC 2.7.8.5
6. Water + PGP(i-13:0/a-25:0) => PG(i-13:0/a-25:0) + Phosphate; enzyme: Phosphatidylglycerophosphatase and protein-tyrosine phosphatase 1 (PTPMT1)
7. CDP-DG(a-17:0/i-15:0) + PG(i-13:0/a-25:0) => Cytidine monophosphate + CL(i-13:0/a-25:0/a-17:0/i-15:0); enzyme: Cardiolipin synthase (CRLS1)

Linked pathways
Glycolysis via Dihydroxyacetone phosphate

References
PMID 16678169, PMID 21173190, PMID 22409430, PMID 18238778, PMID 16460752, PMID 24549054, PMID 7772607, PMID 14702039, PMID 17974005